# Cardiolipin Biosynthesis CL(19:0cycw7/10:0(3-OH)/10:0/10:0) (SMP0672952)

Organism: Escherichia coli K-12
Category: Metabolite Pathway / Metabolic
Propagated by homology from SMP0641535

## Summary
Phospholipids are membrane components in E. coli. The major phospholipids of E. coli are phosphatidylethanolamine, phosphatidylglycerol, and cardiolipin. All phospholipids contain sn-glycerol-3-phosphate esterified with fatty acids at the sn-1 and sn-2 positions. The reaction starts from a glycerone phosphate (dihydroxyacetone phosphate) produced in glycolysis. The glycerone phosphate is transformed into an sn-glycerol 3-phosphate (glycerol 3 phosphate) by NADPH-driven glycerol-3-phosphate dehydrogenase. sn-Glycerol 3-phosphate is transformed to a 1-acyl-sn-glycerol 3-phosphate (lysophosphatidic acid). This can be achieved by an sn-glycerol-3-phosphate acyltransferase that interacts either with a long-chain acyl-CoA or with an acyl-[acp]. The 1-acyl-sn-glycerol 3-phosphate is transformed into a 1,2-diacyl-sn-glycerol 3-phosphate (phosphatidic acid) through a 1-acylglycerol-3-phosphate O-acyltransferase. This compound is then converted into a CPD-diacylglycerol through a CTP phosphatidate cytididyltransferase. CPD-diacylglycerol can be transformed either into an L-1-phosphatidylserine or an L-1-phosphatidylglycerol-phosphate through a phosphatidylserine synthase or a phosphatidylglycerophosphate synthase, respectively. The L-1-phosphatidylserine transforms into L-1-phosphatidylethanolamine through a phosphatidylserine decarboxylase. On the other hand, L-1-phosphatidylglycerol-phosphate gets transformed into an L-1-phosphatidyl-glycerol through a phosphatidylglycerophosphatase. These 2 products combine to produce a cardiolipin and an ethanolamine. The L-1 phosphatidyl-glycerol can also interact with cardiolipin synthase resulting in a glycerol and a cardiolipin.

## References
PMID 8041620, PMID 9278503, PMID 16738553, PMID 10074094, PMID 6251087, PMID 6997313, PMID 1557036, PMID 2995358, PMID 2002065, PMID 9205837, PMID 3042771, PMID 7610040, PMID 2846511, PMID 8940025, PMID 9097039, PMID 2846510, PMID 8905232